Citric Acid Cycle in Methylomonas koyamae
Subsystem of 07_mko_biomass_model (xinlia/BuildGEM), a genome-scale metabolic model of Methylomonas koyamae. It holds 8 reactions.
The model file names no subsystems; reactions are grouped by the subsystem or pathway that their identifiers have in BiGG, VMH, KEGG or MetaCyc, so a group may be only a fragment of its pathway.

- Oxaloacetate + H+ + NADH ⇌ L-Malate + NAD+ in the cytosol. Malate dehydrogenase (EC 1.1.1.299, 1.1.1.37), no gene assigned.
- Fumarate + H2O ⇌ L-Malate in the cytosol. Fumarase (EC 4.2.1.2), no gene assigned.
- Acetyl-CoA + H2O + Oxaloacetate ⇌ Citrate + CoA + H+ in the cytosol. Citrate synthase (EC 2.3.3.1, 2.3.3.16, 2.3.3.3), no gene assigned.
- Citrate ⇌ Cis-Aconitate + H2O in the cytosol. Aconitase (half-reaction A, Citrate hydro-lyase) (EC 4.2.1.3), no gene assigned.
- Cis-Aconitate + H2O ⇌ Isocitrate in the cytosol. Aconitase (half-reaction B, Isocitrate hydro-lyase) (EC 4.2.1.3), no gene assigned.
- S Succinyldihydrolipoamide + CoA ⇌ Succinyl-CoA + Dihydrolipoamide in the cytosol. Oxoglutarate dehydrogenase (dihydrolipoamide S-succinyltransferase) (EC 2.3.1.61), no gene assigned.
- Succinate + ATP + CoA ⇌ ADP + Phosphate + Succinyl-CoA in the cytosol. Succinyl-CoA synthetase (ADP-forming) (EC 6.2.1.5), no gene assigned.
- 2-Oxoglutarate + CO2 + NADPH → Isocitrate + NADP+ in the cytosol. Isocitrate dehydrogenase (NADP) (EC 1.1.1.42), no gene assigned.